Pathway: Styrene degradation - Bordetella bronchiseptica RB50
KEGG pathway bbr00643
Organism: Bordetella bronchiseptica RB50 (Prokaryotes > Bacteria > Betaproteobacteria > Bordetella)
Derived from the reference map by orthology, which does not show that the pathway is active here.
Class: Metabolism > Xenobiotics biodegradation and metabolism

Reactions
Homogentisate => 4-Maleylacetoacetate. Homogentisate + Oxygen <=> 4-Maleylacetoacetate (R02519, EC 1.13.11.5). Catalysed by homogentisate 1,2-dioxygenase: hmgA (BB0892).
4-Maleylacetoacetate <=> 4-Fumarylacetoacetate (R03181, EC 5.2.1.2). Catalysed by maleylacetoacetate isomerase: BB3255.
4-Fumarylacetoacetate => Fumarate + Acetoacetate. Acetoacetate + Fumarate <=> 4-Fumarylacetoacetate + H2O (R01364, EC 3.7.1.2). Catalysed by fumarylacetoacetase: fahA (BB0891).
Acrylamide => Acrylic acid. Acrylic acid + Ammonia <=> Acrylamide + H2O (R05551, EC 3.5.1.4). Catalysed by amidase: BB0638, BB2488, BB3382, BB4111, BB4983.
3-Vinylcatechol => 2-Hydroxy-6-oxoocta-2,4,7-trienoate. 3-Vinylcatechol + Oxygen <=> 2-Hydroxy-6-oxoocta-2,4,7-trienoate (R05404, EC 1.13.11.2). Catalysed by catechol 2,3-dioxygenase: BB4770.
2-Hydroxy-6-oxoocta-2,4,7-trienoate => Acrylic acid + 2-Hydroxy-2,4-pentadienoate. 2-Hydroxy-6-oxoocta-2,4,7-trienoate + H2O <=> 2-Hydroxy-2,4-pentadienoate + Acrylic acid (R05362, EC 3.7.1.9). Catalysed by 2-hydroxymuconate-semialdehyde hydrolase: BB4129.
2-Phenylacetamide => Phenylacetic acid. 2-Phenylacetamide + H2O <=> Phenylacetic acid + Ammonia (R02540, EC 3.5.1.4). Catalysed by amidase: BB0638, BB2488, BB3382, BB4111, BB4983.
Phenylacetonitrile => Phenylacetic acid. Phenylacetonitrile + 2 H2O <=> Phenylacetic acid + Ammonia (R07855, EC 3.5.5.1). Catalysed by nitrilase: BB1116.
